# Glutathione metabolism - Lactococcus lactis subsp. lactis KLDS 4.0325
KEGG pathway lld00480
Organism: Lactococcus lactis subsp. lactis KLDS 4.0325 (Prokaryotes > Bacteria > Bacilli > Lactococcus)
The steps and any description are KEGG's general ones. This genome's genes are matched to them by orthology.
Class: Metabolism > Metabolism of other amino acids

Reactions:
  NADPH + Glutathione disulfide => NADP+ + Glutathione. 2 Glutathione + NADP+ <=> Glutathione disulfide + NADPH + H+ (R00115, EC 1.8.1.7). Catalysed by glutathione reductase (NADPH): P620_04585.
  Glutathione => Glutathione disulfide. Hydrogen peroxide + 2 Glutathione <=> Glutathione disulfide + 2 H2O (R00274, EC 1.11.1.9). Catalysed by glutathione peroxidase: P620_07770.
  Cys-Gly => Glycine + L-Cysteine. Cys-Gly + H2O <=> L-Cysteine + Glycine (R00899, EC 3.4.11.2). Catalysed by aminopeptidase N: P620_01965.
  R-S-Cysteinylglycine => S-Substituted L-cysteine + Glycine. R-S-Cysteinylglycine + H2O <=> S-Substituted L-cysteine + Glycine (R04951, EC 3.4.11.2). Catalysed by aminopeptidase N: P620_01965.
  NADP+ => NADPH. Isocitrate + NADP+ <=> 2-Oxoglutarate + CO2 + NADPH + H+ (R00267, EC 1.1.1.42). Catalysed by isocitrate dehydrogenase: P620_03700.
  NADP+ => NADPH. 6-Phospho-D-gluconate + NADP+ <=> D-Ribulose 5-phosphate + CO2 + NADPH + H+ (R01528, EC 1.1.1.44). Catalysed by 6-phosphogluconate dehydrogenase: gnd (P620_12840), P620_03525.
  NADP+ => NADPH. beta-D-Glucose 6-phosphate + NADP+ <=> D-Glucono-1,5-lactone 6-phosphate + NADPH + H+ (R02736, EC 1.1.1.363, 1.1.1.49). Catalysed by glucose-6-phosphate 1-dehydrogenase: P620_13155.
